A KEGG organism pathway
Organism: Cellulomonas dongxiuzhuiae (Prokaryotes > Bacteria > Actinomycetota > Cellulomonas)
Projected from a reference pathway through KEGG orthologs, so not all of it need apply to this organism.
Only part of this genome's gene assignments is listed here.

[Reaction sequence 1]
1) Pyruvate => (S)-2-Acetolactate. (S)-2-Acetolactate + CO2 <=> 2 Pyruvate (R00226, EC 2.2.1.6). Catalysed by acetolactate synthase I/II/III large subunit: KKR89_05660; acetolactate synthase I/III small subunit: ilvN (KKR89_05665).
2) (S)-2-Acetolactate <=> 3-Hydroxy-3-methyl-2-oxobutanoic acid (R05071, EC 1.1.1.86). Catalysed by ketol-acid reductoisomerase: ilvC (KKR89_05670).
3) 3-Hydroxy-3-methyl-2-oxobutanoic acid => (R)-2,3-Dihydroxy-3-methylbutanoate. (R)-2,3-Dihydroxy-3-methylbutanoate + NADP+ <=> 3-Hydroxy-3-methyl-2-oxobutanoic acid + NADPH + H+ (R04440, EC 1.1.1.86). Catalysed by ketol-acid reductoisomerase: ilvC.
  Alternative to steps 2-3: (S)-2-Acetolactate => (R)-2,3-Dihydroxy-3-methylbutanoate. (R)-2,3-Dihydroxy-3-methylbutanoate + NADP+ <=> (S)-2-Acetolactate + NADPH + H+ (R04439, EC 1.1.1.86). Catalysed by ketol-acid reductoisomerase: ilvC.
4) (R)-2,3-Dihydroxy-3-methylbutanoate => 3-Methyl-2-oxobutanoic acid. (R)-2,3-Dihydroxy-3-methylbutanoate <=> 3-Methyl-2-oxobutanoic acid + H2O (R04441, EC 4.2.1.9). Catalysed by dihydroxy-acid dehydratase: ilvD (KKR89_05575), ilvD (KKR89_05585).
5) 3-Methyl-2-oxobutanoic acid <=> L-Valine. L-Valine + 2-Oxoglutarate <=> 3-Methyl-2-oxobutanoic acid + L-Glutamate (R01214, EC 2.6.1.42). Catalysed by branched-chain amino acid aminotransferase: KKR89_05685, KKR89_08790.
6) New starting compound: 2-Oxobutanoate => (S)-2-Aceto-2-hydroxybutanoate. Pyruvate + 2-Oxobutanoate <=> (S)-2-Aceto-2-hydroxybutanoate + CO2 (R08648, EC 2.2.1.6). Catalysed by acetolactate synthase I/II/III large subunit: KKR89_05660; acetolactate synthase I/III small subunit: ilvN.
7) (S)-2-Aceto-2-hydroxybutanoate <=> (R)-3-Hydroxy-3-methyl-2-oxopentanoate (R05069, EC 1.1.1.86). Catalysed by ketol-acid reductoisomerase: ilvC.
8) (R)-3-Hydroxy-3-methyl-2-oxopentanoate => (R)-2,3-Dihydroxy-3-methylpentanoate. (R)-2,3-Dihydroxy-3-methylpentanoate + NADP+ <=> (R)-3-Hydroxy-3-methyl-2-oxopentanoate + NADPH + H+ (R05068, EC 1.1.1.86). Catalysed by ketol-acid reductoisomerase: ilvC.
9) (R)-2,3-Dihydroxy-3-methylpentanoate => (S)-3-Methyl-2-oxopentanoic acid. (R)-2,3-Dihydroxy-3-methylpentanoate <=> (S)-3-Methyl-2-oxopentanoic acid + H2O (R05070, EC 4.2.1.9). Catalysed by dihydroxy-acid dehydratase: ilvD.
10) (S)-3-Methyl-2-oxopentanoic acid <=> L-Isoleucine. L-Isoleucine + 2-Oxoglutarate <=> (S)-3-Methyl-2-oxopentanoic acid + L-Glutamate (R02199, EC 2.6.1.42). Catalysed by branched-chain amino acid aminotransferase: KKR89_05685, KKR89_08790.

[Reaction sequence 2]
1) L-Aspartate => 4-Phospho-L-aspartate. ATP + L-Aspartate <=> ADP + 4-Phospho-L-aspartate (R00480, EC 2.7.2.4). Catalysed by aspartate kinase: KKR89_15705.
2) 4-Phospho-L-aspartate => L-Aspartate 4-semialdehyde. L-Aspartate 4-semialdehyde + Orthophosphate + NADP+ <=> 4-Phospho-L-aspartate + NADPH + H+ (R02291, EC 1.2.1.11). Catalysed by aspartate-semialdehyde dehydrogenase: KKR89_15700.
3) L-Aspartate 4-semialdehyde => (2S,4S)-4-Hydroxy-2,3,4,5-tetrahydrodipicolinate. L-Aspartate 4-semialdehyde + Pyruvate <=> (2S,4S)-4-Hydroxy-2,3,4,5-tetrahydrodipicolinate + H2O (R10147, EC 4.3.3.7). Catalysed by 4-hydroxy-tetrahydrodipicolinate synthase: dapA (KKR89_07460).
4) (2S,4S)-4-Hydroxy-2,3,4,5-tetrahydrodipicolinate => 2,3,4,5-Tetrahydrodipicolinate. 2,3,4,5-Tetrahydrodipicolinate + NAD+ + H2O <=> (2S,4S)-4-Hydroxy-2,3,4,5-tetrahydrodipicolinate + NADH + H+ (R04198, EC 1.17.1.8). Catalysed by 4-hydroxy-tetrahydrodipicolinate reductase: dapB (KKR89_07420). Alternatively: 2,3,4,5-Tetrahydrodipicolinate + NADP+ + H2O <=> (2S,4S)-4-Hydroxy-2,3,4,5-tetrahydrodipicolinate + NADPH + H+ (R04199, EC 1.17.1.8). Catalysed by 4-hydroxy-tetrahydrodipicolinate reductase: dapB.
5) 2,3,4,5-Tetrahydrodipicolinate => N-Succinyl-2-L-amino-6-oxoheptanedioate. Succinyl-CoA + 2,3,4,5-Tetrahydrodipicolinate + H2O <=> CoA + N-Succinyl-2-L-amino-6-oxoheptanedioate (R04365, EC 2.3.1.117). Catalysed by 2,3,4,5-tetrahydropyridine-2,6-dicarboxylate N-succinyltransferase: dapD (KKR89_04865).
6) N-Succinyl-2-L-amino-6-oxoheptanedioate => N-Succinyl-LL-2,6-diaminoheptanedioate. N-Succinyl-LL-2,6-diaminoheptanedioate + 2-Oxoglutarate <=> N-Succinyl-2-L-amino-6-oxoheptanedioate + L-Glutamate (R04475, EC 2.6.1.17). Catalysed by acetylornithine/N-succinyldiaminopimelate aminotransferase: KKR89_08010; N-succinyldiaminopimelate aminotransferase: KKR89_05100.
7) N-Succinyl-LL-2,6-diaminoheptanedioate => LL-2,6-Diaminoheptanedioate. N-Succinyl-LL-2,6-diaminoheptanedioate + H2O <=> Succinate + LL-2,6-Diaminoheptanedioate (R02734, EC 3.5.1.18). Catalysed by succinyl-diaminopimelate desuccinylase: dapE (KKR89_04870).
8) LL-2,6-Diaminoheptanedioate <=> meso-2,6-Diaminoheptanedioate (R02735, EC 5.1.1.7). Catalysed by diaminopimelate epimerase: dapF (KKR89_07595).
9) meso-2,6-Diaminoheptanedioate => L-Lysine. meso-2,6-Diaminoheptanedioate <=> L-Lysine + CO2 (R00451, EC 4.1.1.20). Catalysed by diaminopimelate decarboxylase: lysA (KKR89_05155).

[Reaction sequence 3 (genes listed for only part of it)]
1) L-Aspartate => 4-Phospho-L-aspartate. Reaction R00480 (KKR89_15705), as in step 1 of reaction sequence 2.
2) 4-Phospho-L-aspartate => L-Aspartate 4-semialdehyde. Reaction R02291 (KKR89_15700), as in step 2 of reaction sequence 2.
3) L-Aspartate 4-semialdehyde => L-Homoserine. L-Homoserine + NAD+ <=> L-Aspartate 4-semialdehyde + NADH + H+ (R01773, EC 1.1.1.3). Catalysed by homoserine dehydrogenase: KKR89_05190. Alternatively: L-Homoserine + NADP+ <=> L-Aspartate 4-semialdehyde + NADPH + H+ (R01775, EC 1.1.1.3). Catalysed by homoserine dehydrogenase: KKR89_05190.
4) L-Homoserine => O-Succinyl-L-homoserine. Succinyl-CoA + L-Homoserine <=> CoA + O-Succinyl-L-homoserine (R01777, EC 2.3.1.46). Catalysed by homoserine O-acetyltransferase/O-succinyltransferase: KKR89_03090.
5) O-Succinyl-L-homoserine => L-Cystathionine. O-Succinyl-L-homoserine + L-Cysteine <=> L-Cystathionine + Succinate (R03260, EC 2.5.1.48). Catalysed by cystathionine gamma-synthase: KKR89_04610, KKR89_11590.
6) From the product of step 3: L-Homoserine => O-Phospho-L-homoserine. ATP + L-Homoserine <=> ADP + O-Phospho-L-homoserine (R01771, EC 2.7.1.39). Catalysed by homoserine kinase: KKR89_05200.
7) O-Phospho-L-homoserine => L-Cystathionine. Reaction R13363.
8) L-Cystathionine => L-Homocysteine. L-Cystathionine + H2O <=> L-Homocysteine + Ammonia + Pyruvate (R01286, EC 4.4.1.13). Catalysed by cysteine-S-conjugate beta-lyase: KKR89_00485.
9) L-Homocysteine => L-Methionine. 5-Methyltetrahydropteroyltri-L-glutamate + L-Homocysteine <=> Tetrahydropteroyltri-L-glutamate + L-Methionine (R04405, EC 2.1.1.14). Catalysed by 5-methyltetrahydropteroyltriglutamate--homocysteine methyltransferase: metE (KKR89_00490).

[Reaction sequence 4]
1) 5-Phospho-alpha-D-ribose 1-diphosphate => 1-(5-Phospho-D-ribosyl)-ATP. 1-(5-Phospho-D-ribosyl)-ATP + Diphosphate <=> ATP + 5-Phospho-alpha-D-ribose 1-diphosphate (R01071, EC 2.4.2.17). Catalysed by ATP phosphoribosyltransferase: KKR89_09220.
2) 1-(5-Phospho-D-ribosyl)-ATP => Phosphoribosyl-AMP. 1-(5-Phospho-D-ribosyl)-ATP + H2O <=> Phosphoribosyl-AMP + Diphosphate (R04035, EC 3.6.1.31). Catalysed by phosphoribosyl-ATP pyrophosphohydrolase: KKR89_09215.
3) Phosphoribosyl-AMP => 5-(5-Phospho-D-ribosylaminoformimino)-1-(5-phosphoribosyl)-imidazole-4-carboxamide. Phosphoribosyl-AMP + H2O <=> 5-(5-Phospho-D-ribosylaminoformimino)-1-(5-phosphoribosyl)-imidazole-4-carboxamide (R04037, EC 3.5.4.19). Catalysed by phosphoribosyl-AMP cyclohydrolase: hisI (KKR89_10070).
4) 5-(5-Phospho-D-ribosylaminoformimino)-1-(5-phosphoribosyl)-imidazole-4-carboxamide <=> N-(5'-Phospho-D-1'-ribulosylformimino)-5-amino-1-(5''-phospho-D-ribosyl)-4-imidazolecarboxamide (R04640, EC 5.3.1.16). Catalysed by phosphoribosyl isomerase A: priA (KKR89_07875).
5) N-(5'-Phospho-D-1'-ribulosylformimino)-5-amino-1-(5''-phospho-D-ribosyl)-4-imidazolecarboxamide => D-erythro-1-(Imidazol-4-yl)glycerol 3-phosphate. N-(5'-Phospho-D-1'-ribulosylformimino)-5-amino-1-(5''-phospho-D-ribosyl)-4-imidazolecarboxamide + L-Glutamine <=> D-erythro-1-(Imidazol-4-yl)glycerol 3-phosphate + 1-(5'-Phosphoribosyl)-5-amino-4-imidazolecarboxamide + L-Glutamate (R04558, EC 4.3.2.10). Catalysed by imidazole glycerol-phosphate synthase subunit HisF: hisF (KKR89_10090); imidazole glycerol-phosphate synthase subunit HisH: hisH (KKR89_07870).
6) D-erythro-1-(Imidazol-4-yl)glycerol 3-phosphate => 3-(Imidazol-4-yl)-2-oxopropyl phosphate. D-erythro-1-(Imidazol-4-yl)glycerol 3-phosphate <=> 3-(Imidazol-4-yl)-2-oxopropyl phosphate + H2O (R03457, EC 4.2.1.19). Catalysed by imidazoleglycerol-phosphate dehydratase: hisB (KKR89_07860).
7) 3-(Imidazol-4-yl)-2-oxopropyl phosphate => L-Histidinol phosphate. L-Histidinol phosphate + 2-Oxoglutarate <=> 3-(Imidazol-4-yl)-2-oxopropyl phosphate + L-Glutamate (R03243, EC 2.6.1.9). Catalysed by histidinol-phosphate aminotransferase: KKR89_07855, hisC (KKR89_16855).
8) L-Histidinol phosphate => L-Histidinol. L-Histidinol phosphate + H2O <=> L-Histidinol + Orthophosphate (R03013, EC 3.1.3.15). Catalysed by histidinol-phosphatase (PHP family): KKR89_01940; histidinol-phosphatase: hisN (KKR89_05875).
9) L-Histidinol => L-Histidinal. L-Histidinol + NAD+ <=> L-Histidinal + NADH + H+ (R03012, EC 1.1.1.23). Catalysed by histidinol dehydrogenase: hisD (KKR89_07845).
10) L-Histidinal => L-Histidine. L-Histidinal + H2O + NAD+ <=> L-Histidine + NADH + H+ (R01163, EC 1.1.1.23). Catalysed by histidinol dehydrogenase: hisD.

[Reaction sequence 5]
1) Glycerone phosphate <=> D-Glyceraldehyde 3-phosphate. D-Glyceraldehyde 3-phosphate <=> Glycerone phosphate (R01015, EC 5.3.1.1). Catalysed by triosephosphate isomerase (TIM): tpiA (KKR89_09735).
2) D-Glyceraldehyde 3-phosphate <=> 3-Phospho-D-glyceroyl phosphate. D-Glyceraldehyde 3-phosphate + Orthophosphate + NAD+ <=> 3-Phospho-D-glyceroyl phosphate + NADH + H+ (R01061, EC 1.2.1.12). Catalysed by glyceraldehyde 3-phosphate dehydrogenase (phosphorylating): gap (KKR89_09745).
3) 3-Phospho-D-glyceroyl phosphate <=> 3-Phospho-D-glycerate. ATP + 3-Phospho-D-glycerate <=> ADP + 3-Phospho-D-glyceroyl phosphate (R01512, EC 2.7.2.3). Catalysed by phosphoglycerate kinase: KKR89_09740.
4) 3-Phospho-D-glycerate <=> 2-Phospho-D-glycerate. 2-Phospho-D-glycerate <=> 3-Phospho-D-glycerate (R01518, EC 5.4.2.11). Catalysed by 2,3-bisphosphoglycerate-dependent phosphoglycerate mutase: KKR89_03245.
5) 2-Phospho-D-glycerate <=> Phosphoenolpyruvate. 2-Phospho-D-glycerate <=> Phosphoenolpyruvate + H2O (R00658, EC 4.2.1.11). Catalysed by enolase 1/2/3: eno (KKR89_04480).
6) Phosphoenolpyruvate => Pyruvate. ATP + Pyruvate <=> ADP + Phosphoenolpyruvate (R00200, EC 2.7.1.40). Catalysed by pyruvate kinase: pyk (KKR89_10005).

[Reaction sequence 6]
1) L-Glutamate => N-Acetyl-L-glutamate. Acetyl-CoA + L-Glutamate <=> CoA + N-Acetyl-L-glutamate (R00259, EC 2.3.1.1). Catalysed by amino-acid N-acetyltransferase: KKR89_02895; glutamate N-acetyltransferase / amino-acid N-acetyltransferase: argJ (KKR89_02210), argJ (KKR89_08000).
2) N-Acetyl-L-glutamate => N-Acetyl-L-glutamate 5-phosphate. ATP + N-Acetyl-L-glutamate <=> ADP + N-Acetyl-L-glutamate 5-phosphate (R02649, EC 2.7.2.8). Catalysed by acetylglutamate kinase: argB (KKR89_08005).
3) N-Acetyl-L-glutamate 5-phosphate => N-Acetyl-L-glutamate 5-semialdehyde. N-Acetyl-L-glutamate 5-semialdehyde + Orthophosphate + NADP+ <=> N-Acetyl-L-glutamate 5-phosphate + NADPH + H+ (R03443, EC 1.2.1.38). Catalysed by N-acetyl-gamma-glutamyl-phosphate reductase: argC (KKR89_07995).
4) N-Acetyl-L-glutamate 5-semialdehyde => N-Acetylornithine. N-Acetylornithine + 2-Oxoglutarate <=> N-Acetyl-L-glutamate 5-semialdehyde + L-Glutamate (R02283, EC 2.6.1.11). Catalysed by acetylornithine/N-succinyldiaminopimelate aminotransferase: KKR89_08010.
5) N-Acetylornithine => L-Ornithine. N-Acetylornithine + L-Glutamate <=> L-Ornithine + N-Acetyl-L-glutamate (R02282, EC 2.3.1.35). Catalysed by glutamate N-acetyltransferase / amino-acid N-acetyltransferase: argJ.

[Reaction sequence 7]
1) D-Fructose 6-phosphate + D-Glyceraldehyde 3-phosphate <=> D-Erythrose 4-phosphate + D-Xylulose 5-phosphate (R01067, EC 2.2.1.1). Catalysed by transketolase: KKR89_09700.
2) D-Erythrose 4-phosphate + D-Fructose 6-phosphate <=> Sedoheptulose 7-phosphate + D-Glyceraldehyde 3-phosphate. Sedoheptulose 7-phosphate + D-Glyceraldehyde 3-phosphate <=> D-Erythrose 4-phosphate + D-Fructose 6-phosphate (R08575, EC 2.2.1.2). Catalysed by transaldolase: tal (KKR89_09705).
3) Sedoheptulose 7-phosphate + D-Glyceraldehyde 3-phosphate <=> D-Ribose 5-phosphate + D-Xylulose 5-phosphate (R01641, EC 2.2.1.1). Catalysed by transketolase: KKR89_09700.
4) D-Xylulose 5-phosphate <=> D-Ribulose 5-phosphate. D-Ribulose 5-phosphate <=> D-Xylulose 5-phosphate (R01529, EC 5.1.3.1). Catalysed by ribulose-phosphate 3-epimerase: rpe (KKR89_09190).
5) D-Ribulose 5-phosphate <=> D-Ribose 5-phosphate. D-Ribose 5-phosphate <=> D-Ribulose 5-phosphate (R01056, EC 5.3.1.6). Catalysed by ribose 5-phosphate isomerase B: KKR89_00880, KKR89_06720.

[Reaction sequence 8]
1) 3-Phospho-D-glycerate <=> 3-Phosphonooxypyruvate. 3-Phospho-D-glycerate + NAD+ <=> 3-Phosphonooxypyruvate + NADH + H+ (R01513, EC 1.1.1.95). Catalysed by D-3-phosphoglycerate dehydrogenase / 2-oxoglutarate reductase: serA (KKR89_07650).
2) 3-Phosphonooxypyruvate <=> O-Phospho-L-serine. O-Phospho-L-serine + 2-Oxoglutarate <=> 3-Phosphonooxypyruvate + L-Glutamate (R04173, EC 2.6.1.52). Catalysed by phosphoserine aminotransferase: KKR89_03850.
3) O-Phospho-L-serine => L-Serine. O-Phospho-L-serine + H2O <=> L-Serine + Orthophosphate (R00582, EC 3.1.3.3). Catalysed by phosphoserine phosphatase: serB (KKR89_08255).

[Reaction sequence 9]
1) Oxaloacetate + Acetyl-CoA => Citrate. Citrate + CoA <=> Acetyl-CoA + H2O + Oxaloacetate (R00351, EC 2.3.3.1). Catalysed by citrate synthase: KKR89_04855.
2) Citrate => Isocitrate. Citrate <=> cis-Aconitate + H2O (R01325, EC 4.2.1.3). Catalysed by aconitate hydratase: KKR89_08365. Then: Isocitrate <=> cis-Aconitate + H2O (R01900, EC 4.2.1.3). Catalysed by aconitate hydratase: KKR89_08365. Alternatively: Citrate <=> Isocitrate (R01324, EC 4.2.1.3). Catalysed by aconitate hydratase: KKR89_08365.
3) Isocitrate => 2-Oxoglutarate. Isocitrate + NADP+ <=> Oxalosuccinate + NADPH + H+ (R01899, EC 1.1.1.42). Catalysed by isocitrate dehydrogenase: KKR89_12570. Then: Oxalosuccinate <=> 2-Oxoglutarate + CO2 (R00268, EC 1.1.1.42). Catalysed by isocitrate dehydrogenase: KKR89_12570. Alternatively: Isocitrate + NADP+ <=> 2-Oxoglutarate + CO2 + NADPH + H+ (R00267, EC 1.1.1.42). Catalysed by isocitrate dehydrogenase: KKR89_12570.

[Reaction sequence 10]
1) L-Glutamate => L-Glutamyl 5-phosphate. ATP + L-Glutamate <=> ADP + L-Glutamyl 5-phosphate (R00239, EC 2.7.2.11). Catalysed by glutamate 5-kinase: KKR89_11425.
2) L-Glutamyl 5-phosphate => L-Glutamate 5-semialdehyde. L-Glutamate 5-semialdehyde + Orthophosphate + NADP+ <=> L-Glutamyl 5-phosphate + NADPH + H+ (R03313, EC 1.2.1.41). Catalysed by glutamate-5-semialdehyde dehydrogenase: KKR89_11420.
3) L-Glutamate 5-semialdehyde => (S)-1-Pyrroline-5-carboxylate. L-Glutamate 5-semialdehyde <=> (S)-1-Pyrroline-5-carboxylate + H2O (R03314). Non-enzymatic.
4) (S)-1-Pyrroline-5-carboxylate => L-Proline. L-Proline + NADP+ <=> (S)-1-Pyrroline-5-carboxylate + NADPH + H+ (R01251, EC 1.5.1.2). Catalysed by pyrroline-5-carboxylate reductase: proC (KKR89_13670).

[Reaction sequence 11]
1) Carbamoyl phosphate + L-Ornithine => L-Citrulline. Carbamoyl phosphate + L-Ornithine <=> Orthophosphate + L-Citrulline (R01398, EC 2.1.3.3). Catalysed by ornithine carbamoyltransferase: argF (KKR89_08015).
2) L-Citrulline + L-Aspartate => N-(L-Arginino)succinate. ATP + L-Citrulline + L-Aspartate <=> AMP + Diphosphate + N-(L-Arginino)succinate (R01954, EC 6.3.4.5). Catalysed by argininosuccinate synthase: KKR89_08025.
3) N-(L-Arginino)succinate => L-Arginine + Fumarate. N-(L-Arginino)succinate <=> Fumarate + L-Arginine (R01086, EC 4.3.2.1). Catalysed by argininosuccinate lyase: argH (KKR89_08030).

[Reaction sequence 12]
1) L-Serine => O-Acetyl-L-serine. L-Serine + Acetyl-CoA <=> O-Acetyl-L-serine + CoA (R00586, EC 2.3.1.30). Catalysed by serine O-acetyltransferase: cysE (KKR89_06790).
2) O-Acetyl-L-serine + Hydrogen sulfide => L-Cysteine. O-Acetyl-L-serine + Hydrogen sulfide <=> L-Cysteine + Acetate (R00897, EC 2.5.1.47). Catalysed by cysteine synthase: cysK (KKR89_06795).

[Reaction sequence 13 (genes listed for only part of it)]
1) Phosphoenolpyruvate + D-Erythrose 4-phosphate => 2-Dehydro-3-deoxy-D-arabino-heptonate 7-phosphate. Phosphoenolpyruvate + D-Erythrose 4-phosphate + H2O <=> 2-Dehydro-3-deoxy-D-arabino-heptonate 7-phosphate + Orthophosphate (R01826, EC 2.5.1.54). Catalysed by 3-deoxy-7-phosphoheptulonate synthase: KKR89_10460.
2) 2-Dehydro-3-deoxy-D-arabino-heptonate 7-phosphate => 3-Dehydroquinate. 2-Dehydro-3-deoxy-D-arabino-heptonate 7-phosphate <=> 3-Dehydroquinate + Orthophosphate (R03083, EC 4.2.3.4). Catalysed by 3-dehydroquinate synthase: aroB (KKR89_09075).
3) 3-Dehydroquinate => 3-Dehydroshikimate. 3-Dehydroquinate <=> 3-Dehydroshikimate + H2O (R03084, EC 4.2.1.10). Catalysed by 3-dehydroquinate dehydratase I: aroD (KKR89_17165).
4) 3-Dehydroshikimate => Shikimate. Reaction R02413.
5) Shikimate => Shikimate 3-phosphate. ATP + Shikimate <=> ADP + Shikimate 3-phosphate (R02412, EC 2.7.1.71). Catalysed by shikimate kinase: KKR89_09070.
6) Shikimate 3-phosphate => 5-O-(1-Carboxyvinyl)-3-phosphoshikimate. Phosphoenolpyruvate + Shikimate 3-phosphate <=> Orthophosphate + 5-O-(1-Carboxyvinyl)-3-phosphoshikimate (R03460, EC 2.5.1.19). Catalysed by 3-phosphoshikimate 1-carboxyvinyltransferase: aroA (KKR89_05885).
7) 5-O-(1-Carboxyvinyl)-3-phosphoshikimate => Chorismate. 5-O-(1-Carboxyvinyl)-3-phosphoshikimate <=> Chorismate + Orthophosphate (R01714, EC 4.2.3.5). Catalysed by chorismate synthase: aroC (KKR89_09060).

[Reaction sequence 14]
1) Chorismate => Anthranilate. Chorismate + Ammonia <=> Anthranilate + Pyruvate + H2O (R00985, EC 4.1.3.27). Catalysed by anthranilate synthase component I: KKR89_10065. Alternatively: Chorismate + L-Glutamine <=> Anthranilate + Pyruvate + L-Glutamate (R00986, EC 4.1.3.27). Catalysed by anthranilate synthase component I: KKR89_10065.
2) Anthranilate => N-(5-Phospho-D-ribosyl)anthranilate. N-(5-Phospho-D-ribosyl)anthranilate + Diphosphate <=> Anthranilate + 5-Phospho-alpha-D-ribose 1-diphosphate (R01073, EC 2.4.2.18). Catalysed by anthranilate phosphoribosyltransferase: trpD (KKR89_10505).
3) N-(5-Phospho-D-ribosyl)anthranilate <=> 1-(2-Carboxyphenylamino)-1-deoxy-D-ribulose 5-phosphate (R03509, EC 5.3.1.24). Catalysed by phosphoribosyl isomerase A: priA.
4) 1-(2-Carboxyphenylamino)-1-deoxy-D-ribulose 5-phosphate => Indoleglycerol phosphate. 1-(2-Carboxyphenylamino)-1-deoxy-D-ribulose 5-phosphate <=> Indoleglycerol phosphate + CO2 + H2O (R03508, EC 4.1.1.48). Catalysed by indole-3-glycerol phosphate synthase: trpC (KKR89_10035).
5) Indoleglycerol phosphate => L-Tryptophan. L-Serine + Indoleglycerol phosphate <=> L-Tryptophan + D-Glyceraldehyde 3-phosphate + H2O (R02722, EC 4.2.1.20). Catalysed by tryptophan synthase alpha chain: KKR89_10025; tryptophan synthase beta chain: trpB (KKR89_10030); tryptophan synthase beta chain: KKR89_07970.

[Reaction sequence 15]
1) Chorismate <=> Prephenate (R01715, EC 5.4.99.5). Catalysed by chorismate mutase: KKR89_06855.
2) Prephenate => Phenylpyruvate. Prephenate <=> Phenylpyruvate + H2O + CO2 (R01373, EC 4.2.1.51). Catalysed by prephenate dehydratase: pheA (KKR89_16030).
3) Phenylpyruvate => L-Phenylalanine. L-Phenylalanine + 2-Oxoglutarate <=> Phenylpyruvate + L-Glutamate (R00694, EC 2.6.1.1, 2.6.1.9). Catalysed by aspartate aminotransferase: KKR89_13280; histidinol-phosphate aminotransferase: KKR89_07855, hisC.

[Reaction sequence 16]
1) Chorismate => Prephenate. Reaction R01715 (KKR89_06855), as in step 1 of reaction sequence 15.
2) Prephenate => 3-(4-Hydroxyphenyl)pyruvate. Prephenate + NAD+ <=> 3-(4-Hydroxyphenyl)pyruvate + CO2 + NADH + H+ (R01728, EC 1.3.1.12). Catalysed by prephenate dehydrogenase: KKR89_09665.
3) 3-(4-Hydroxyphenyl)pyruvate => L-Tyrosine. L-Tyrosine + 2-Oxoglutarate <=> 3-(4-Hydroxyphenyl)pyruvate + L-Glutamate (R00734, EC 2.6.1.1, 2.6.1.9). Catalysed by aspartate aminotransferase: KKR89_13280; histidinol-phosphate aminotransferase: KKR89_07855, hisC.

[Reaction sequence 17 (genes listed for only part of it)]
1) Pyruvate => (R)-2-Methylmalate. Reaction R07399.
2) (R)-2-Methylmalate => 2-Methylmaleate. (R)-2-Methylmalate <=> 2-Methylmaleate + H2O (R03896, EC 4.2.1.35). Catalysed by 3-isopropylmalate/(R)-2-methylmalate dehydratase large subunit: leuC (KKR89_11615); 3-isopropylmalate/(R)-2-methylmalate dehydratase small subunit: leuD (KKR89_11610).
3) 2-Methylmaleate => D-erythro-3-Methylmalate. 2-Methylmaleate + H2O <=> D-erythro-3-Methylmalate (R03898, EC 4.2.1.35). Catalysed by 3-isopropylmalate/(R)-2-methylmalate dehydratase large subunit: leuC; 3-isopropylmalate/(R)-2-methylmalate dehydratase small subunit: leuD.
4) D-erythro-3-Methylmalate => 2-Oxobutanoate. 2-Oxobutanoate + CO2 + NADH + H+ <=> D-erythro-3-Methylmalate + NAD+ (R00994, EC 1.1.1.85). Catalysed by 3-isopropylmalate dehydrogenase: KKR89_05680.

[Reaction sequence 18 (genes listed for only part of it)]
1) L-Methionine => S-Adenosyl-L-methionine. Orthophosphate + Diphosphate + S-Adenosyl-L-methionine <=> ATP + L-Methionine + H2O (R00177, EC 2.5.1.6). Catalysed by S-adenosylmethionine synthetase: metK (KKR89_09170).
2) S-Adenosyl-L-methionine => S-Adenosyl-L-homocysteine. Reaction R10404.
3) S-Adenosyl-L-homocysteine => S-Ribosyl-L-homocysteine. S-Adenosyl-L-homocysteine + H2O <=> S-Ribosyl-L-homocysteine + Adenine (R00194, EC 3.2.2.9). Catalysed by adenosylhomocysteine nucleosidase: mtnN (KKR89_06325).
4) S-Ribosyl-L-homocysteine => L-Homocysteine. S-Ribosyl-L-homocysteine <=> (S)-4,5-Dihydroxypentane-2,3-dione + L-Homocysteine (R01291, EC 4.4.1.21). Catalysed by S-ribosylhomocysteine lyase: KKR89_06330.
5) L-Homocysteine => L-Cystathionine. Reaction R10305.
6) L-Cystathionine => L-Cysteine. Reaction R01001.

[Reaction sequence 19 (genes listed for only part of it)]
1) D-Ribulose 5-phosphate + Formaldehyde <=> D-arabino-Hex-3-ulose 6-phosphate. Reaction R05338.
2) D-arabino-Hex-3-ulose 6-phosphate <=> D-Fructose 6-phosphate. Reaction R05339.
3) D-Fructose 6-phosphate <=> D-Fructose 1,6-bisphosphate. ATP + D-Fructose 6-phosphate <=> ADP + D-Fructose 1,6-bisphosphate (R00756, EC 2.7.1.11). Catalysed by ATP-dependent phosphofructokinase / diphosphate-dependent phosphofructokinase: KKR89_09830, KKR89_17255.
4) D-Fructose 1,6-bisphosphate <=> D-Glyceraldehyde 3-phosphate. D-Fructose 1,6-bisphosphate <=> Glycerone phosphate + D-Glyceraldehyde 3-phosphate (R01068, EC 4.1.2.13). Catalysed by fructose-bisphosphate aldolase, class II: fbaA (KKR89_14785).

[Further reactions]
  L-Threonine => 2-Oxobutanoate. L-Threonine <=> 2-Oxobutanoate + Ammonia (R00996, EC 4.3.1.19). Catalysed by threonine dehydratase: KKR89_04620.
  O-Phospho-L-homoserine => L-Threonine. O-Phospho-L-homoserine + H2O <=> L-Threonine + Orthophosphate (R01466, EC 4.2.3.1). Catalysed by threonine synthase: KKR89_05195.
  L-Arogenate => L-Phenylalanine. L-Arogenate <=> L-Phenylalanine + H2O + CO2 (R00691, EC 4.2.1.51). Catalysed by prephenate dehydratase: pheA.
  L-Serine + L-Homocysteine => L-Cystathionine. L-Serine + L-Homocysteine <=> L-Cystathionine + H2O (R01290, EC 4.2.1.22). Catalysed by cystathionine beta-synthase: KKR89_04565.
  D-Ribose 5-phosphate => 5-Phospho-alpha-D-ribose 1-diphosphate. ATP + D-Ribose 5-phosphate <=> AMP + 5-Phospho-alpha-D-ribose 1-diphosphate (R01049, EC 2.7.6.1). Catalysed by ribose-phosphate pyrophosphokinase: KKR89_04335.
  3-Methyl-2-oxobutanoic acid => alpha-Isopropylmalate. alpha-Isopropylmalate + CoA <=> Acetyl-CoA + 3-Methyl-2-oxobutanoic acid + H2O (R01213, EC 2.3.3.13). Catalysed by 2-isopropylmalate synthase: cimA (KKR89_05695), leuA (KKR89_11095).
  alpha-Isopropylmalate => (2R,3S)-3-Isopropylmalate. (2R,3S)-3-Isopropylmalate <=> alpha-Isopropylmalate (R10170, EC 4.2.1.33). Catalysed by 3-isopropylmalate/(R)-2-methylmalate dehydratase large subunit: leuC; 3-isopropylmalate/(R)-2-methylmalate dehydratase small subunit: leuD.
  (2R,3S)-3-Isopropylmalate => 4-Methyl-2-oxopentanoate. (2R,3S)-3-Isopropylmalate + NAD+ <=> 4-Methyl-2-oxopentanoate + CO2 + NADH + H+ (R10052, EC 1.1.1.85). Catalysed by 3-isopropylmalate dehydrogenase: KKR89_05680.
  L-Aspartate <=> Oxaloacetate. L-Aspartate + 2-Oxoglutarate <=> Oxaloacetate + L-Glutamate (R00355, EC 2.6.1.1). Catalysed by aspartate aminotransferase: KKR89_13280.
  L-Glutamate => L-Glutamine. ATP + L-Glutamate + Ammonia <=> ADP + Orthophosphate + L-Glutamine (R00253, EC 6.3.1.2). Catalysed by glutamine synthetase: glnA (KKR89_10705), KKR89_10730.
  L-Glutamine => L-Glutamate. 2 L-Glutamate + NADP+ <=> L-Glutamine + 2-Oxoglutarate + NADPH + H+ (R00114, EC 1.4.1.13). Catalysed by glutamate synthase (NADPH) large chain: gltB (KKR89_10015); glutamate synthase (NADPH) small chain: KKR89_10010.
  L-Threonine <=> Glycine. L-Threonine <=> Glycine + Acetaldehyde (R00751, EC 4.1.2.48). Catalysed by threonine aldolase: KKR89_09385.
  Glycine <=> L-Serine. 5,10-Methylenetetrahydrofolate + Glycine + H2O <=> Tetrahydrofolate + L-Serine (R00945, EC 2.1.2.1). Catalysed by glycine hydroxymethyltransferase: KKR89_12500.
  L-Serine => Pyruvate. L-Serine <=> Pyruvate + Ammonia (R00220, EC 4.3.1.19). Catalysed by threonine dehydratase: KKR89_04620.
  2-Oxoglutarate <=> L-Glutamate. L-Alanine + 2-Oxoglutarate <=> Pyruvate + L-Glutamate (R00258, EC 2.6.1.2). Catalysed by alanine-synthesizing transaminase: KKR89_03465.
  (S)-1-Pyrroline-5-carboxylate => L-Proline. L-Proline + NAD+ <=> (S)-1-Pyrroline-5-carboxylate + NADH + H+ (R01248, EC 1.5.1.2). Catalysed by pyrroline-5-carboxylate reductase: proC.
  O-Phospho-L-serine => L-Cysteine. O-Phospho-L-serine + Hydrogen sulfide <=> L-Cysteine + Orthophosphate (R07274, EC 2.5.1.47). Catalysed by cysteine synthase: cysK.
  L-Histidinol => L-Histidine. L-Histidinol + 2 NAD+ + H2O <=> L-Histidine + 2 NADH + 2 H+ (R01158, EC 1.1.1.23). Catalysed by histidinol dehydrogenase: hisD.
  L-Leucine <=> 4-Methyl-2-oxopentanoate. L-Leucine + 2-Oxoglutarate <=> 4-Methyl-2-oxopentanoate + L-Glutamate (R01090, EC 2.6.1.42). Catalysed by branched-chain amino acid aminotransferase: KKR89_05685, KKR89_08790.

Name of this pathway: Biosynthesis of amino acids - Cellulomonas dongxiuzhuiae
KEGG pathway cdon01230
Class: Pathway map

This map presents a modular architecture of the biosynthesis pathways of twenty amino acids, which may be viewed as consisting of the core part and its extensions. The core part is the KEGG module for conversion of three-carbon compounds from glyceraldehyde-3P to pyruvate, together with the pathways around serine and glycine. This KEGG module is the most conserved one in the KEGG MODULE database and is found in almost all the completely sequenced genomes. The extensions are the pathways containing the reaction modules RM001, RM033, RM032, and RM002 for biosynthesis of branched-chain amino acids (left) and basic amino acids (bottom), and the pathways for biosynthesis of histidine and aromatic amino acids (top right). It is interesting to note that the so-called essential amino acids that cannot be synthesized in human and other organisms generally appear in these extensions. Furthermore, the bottom extension of basic amino acids appears to be most divergent containing multiple pathways for lysine biosynthesis and multiple gene sets for arginine biosynthesis.

[Modules complete in this genome]
  Valine/isoleucine biosynthesis, pyruvate => valine / 2-oxobutanoate => isoleucine (M00019)
  Serine biosynthesis, glycerate-3P => serine (M00020)
  Cysteine biosynthesis, serine => cysteine (M00021)
  Histidine biosynthesis, PRPP => histidine (M00026)
  Ornithine biosynthesis, glutamate => ornithine (M00028)
  Citrate cycle, first carbon oxidation, oxaloacetate => 2-oxoglutarate (M00010)
  Glycolysis, core module involving three-carbon compounds (M00002)
  PRPP biosynthesis, ribose-5P => PRPP (M00005)
  Pentose phosphate pathway, non-oxidative phase, fructose-6P => ribose-5P (M00007)
  Proline biosynthesis, glutamate => proline (M00015)
  Lysine biosynthesis, succinyl-DAP pathway, aspartate => lysine (M00016)
  Methionine biosynthesis, aspartate => homoserine => methionine (M00017)
  Threonine biosynthesis, aspartate => homoserine => threonine (M00018)
  Isoleucine biosynthesis, threonine => 2-oxobutanoate => isoleucine (M00570)
  Leucine biosynthesis, 2-oxoisovalerate => 2-oxoisocaproate (M00432)
  Arginine biosynthesis, ornithine => arginine (M00844)
